De Novo Triacylglycerol Biosynthesis TG(14:1(9Z)/18:3(6Z,9Z,12Z)/20:3(8Z,11Z,14Z)) (SMP0064540, PW065550)

Organism: Mus musculus
Category: Metabolic

Reactions
1. NADH + Dihydroxyacetone phosphate + Hydrogen Ion => NAD + Glycerol 3-phosphate; enzyme: Glycerol-3-phosphate dehydrogenase [NAD(+)], cytoplasmic (Gpd1)
2. Myristoleoyl-CoA + Glycerol 3-phosphate => Coenzyme A + LPA(14:1(9Z)/0:0); enzyme: Glycerol-3-phosphate acyltransferase 1, mitochondrial (Gpam)
3. Transport: LPA(14:1(9Z)/0:0) [Mitochondrial Outer Membrane] => LPA(14:1(9Z)/0:0) [Endoplasmic Reticulum Membrane]
4. gamma-Linolenoyl-CoA + LPA(14:1(9Z)/0:0) => Coenzyme A + PA(14:1(9Z)/18:3(6Z,9Z,12Z)); enzyme: 1-acyl-sn-glycerol-3-phosphate acyltransferase beta (Agpat2)
5. Water + PA(14:1(9Z)/18:3(6Z,9Z,12Z)) => DG(14:1(9Z)/18:3(6Z,9Z,12Z)/0:0) + Phosphate; enzyme: Phosphatidate phosphatase LPIN1 (Lpin1)
6. DG(14:1(9Z)/18:3(6Z,9Z,12Z)/0:0) + Dihomo-gamma-Linolenoyl-CoA => Coenzyme A + TG(14:1(9Z)/18:3(6Z,9Z,12Z)/20:3(8Z,11Z,14Z)); enzyme: Diacylglycerol O-acyltransferase 1 (Dgat1)

Linked pathways
Glycolysis via Dihydroxyacetone phosphate

Proteins
Diacylglycerol O-acyltransferase 1 (Dgat1, Q9Z2A7); Glycerol-3-phosphate acyltransferase 1, mitochondrial (Gpam, Q61586); Phosphatidate phosphatase LPIN1 (Lpin1, Q91ZP3); 1-acyl-sn-glycerol-3-phosphate acyltransferase beta (Agpat2, Q8K3K7); Glycerol-3-phosphate dehydrogenase [NAD(+)], cytoplasmic (Gpd1, P13707)

Metabolites
Coenzyme A; DG(14:1(9Z)/18:3(6Z,9Z,12Z)/0:0); Dihomo-gamma-Linolenoyl-CoA; Dihydroxyacetone phosphate; Glycerol 3-phosphate; Hydrogen Ion; LPA(14:1(9Z)/0:0); Myristoleoyl-CoA; NAD; NADH; PA(14:1(9Z)/18:3(6Z,9Z,12Z)); Phosphate; TG(14:1(9Z)/18:3(6Z,9Z,12Z)/20:3(8Z,11Z,14Z)); Water; gamma-Linolenoyl-CoA

Description
A triglyceride (TG, triacylglycerol, TAG, or triacylglyceride) is an ester derived from glycerol and three fatty acids. Triglycerides are the main constituents of body fat in humans and other animals, as well as vegetable fat. They are also present in the blood to enable the bidirectional transference of adipose fat and blood glucose from the liver, and are a major component of human skin oils (Wikipedia). De novo biosynthesis of triglycerides is also known as the phosphatidic acid pathway, and it is mainly associated with the liver and adipose tissue. All membrane-localized enzymes are coloured dark green in the image. First, dihydroxyacetone phosphate (or glycerone phosphate) from glycolysis is used by the cytosolic enzyme glycerol-3-phosphate dehydrogenase [NAD(+)] to synthesize sn-glycerol 3-phosphate. Second, the mitochondrial outer membrane enzyme glycerol-3-phosphate acyltransferase esterifies an acyl-group to the sn-1 position of sn-glycerol 3-phosphate to form 1-acyl-sn-glycerol 3-phosphate (lysophosphatidic acid or LPA). The next three steps are localized to the endoplasmic reticulum membrane. The enzyme 1-acyl-sn-glycerol-3-phosphate acyltransferase converts LPA into phosphatidic acid (1,2-diacyl-sn-glycerol 3-phosphate) by esterifying an acyl-group to the sn-2 position of the glycerol backbone. Next, magnesium-dependent phosphatidate phosphatase catalyzes the conversion of phosphatidic acid into diacylglycerol. Last, the enzyme diacylglycerol O-acyltransferase synthesizes triacylglycerol from diacylglycerol and a fatty acyl-CoA.